Tyrosine metabolism in Proteus penneri ATCC 35198
Subsystem of AGORA 1.03 Proteus penneri ATCC 35198, a genome-scale metabolic model of Proteus penneri ATCC 35198. It holds 6 reactions and 8 genes.

- 3,4-Dihydroxymandelaldehyde + H+ + NADH ⇌ 3,4-Dihydroxyphenylethyleneglycol + NAD+ in the cytosol. 3, 4-Dihydroxyphenylethyleneglycol:NAD+ Oxidoreductase (EC 1.1.1.1), encoded by g.1703.peg.2667 or g.1703.peg.2522 or g.1703.peg.3840.
- L-dopa + H+ → CO2 + dopaminium(1+) in the cytosol. 3-Hydroxy-L-Tyrosine Carboxy-Lyase (EC 4.1.1.28), encoded by g.1703.peg.865 or g.1703.peg.536.
- NAD+ + Prephenate → 3-(4-hydroxyphenyl)pyruvate + CO2 + NADH in the cytosol. prephenate dehydrogenase (EC 1.3.1.12), encoded by g.1703.peg.267 or g.1703.peg.434.
- 2-Oxoglutarate + L-tyrosine ⇌ 3-(4-hydroxyphenyl)pyruvate + L-glutamate(1-) in the cytosol. Tyrosine Transaminase (EC 2.6.1.1, 2.6.1.5, 2.6.1.57), encoded by 471881.3.peg.4427.
- NADP+ + Prephenate → 3-(4-hydroxyphenyl)pyruvate + CO2 + NADPH in the cytosol. PrephenateNADP+ oxidoreductase(decarboxylating) (EC 1.3.1.13), encoded by g.1703.peg.434 or g.1703.peg.267.
- H+ + L-tyrosine → CO2 + tyraminium in the cytosol. L-Tyrosine Carboxy-Lyase (EC 4.1.1.25, 4.1.1.28), encoded by g.1703.peg.536 or g.1703.peg.865.